Exchange and demand reactions in an organism or community that the file does not name
Subsystem of 43142 (SBRG/Pseudomonas_putida_GEMs), a genome-scale metabolic model of an organism or community that the file does not name. It holds 431 reactions.

Boundary reactions, cytosol, leaves the system: C100 Medium chain length aliphatic Polyhydroxyalkanote; C100 Medium chain length phenyl Polyhydroxyalkanoate; C101 Medium chain length aliphatic Polyhydroxyalkanote; C120 Medium chain length Polyhydroxyalkanoate; C121 Medium chain length Polylydroxyalkanoate; C121d5 Medium chain length Polyhydroxyalkanoate; C140 Medium chain length Polylydroxyalkanoate; C141 Medium chain length Polyhydroxyalkanoate; C141 Medium chain length Polyhydroxyalkanoate cis 5; C142 Medium chain length Polyhydroxyalkanoate; C40 Medium chain length aliphatic Polyhydroxyalcanoate; C40 Medium chain length acetylthio Polyhydroxyalkanoate; C40 Medium chain length phenyl Polyhydroxyalkanoate; C50 Medium chain length aliphatic Polyhydroxyalkanoate; C50 Medium chaing length phenyl Polyhydroxyalkanoate; C60 Medium chain length aliphatic Polyhydroxyalkanoate; C60 Medium chain length acetylthio Polyhydroxyalkanoate; C60 Medium chaing length phenyl Polyhydroxyalkanoate; C70 Medium chain length aliphatic Polyhydroxyalkanoate; C70 Medium chain length phenyl Polyhydroxyalkanoate; C80 Medium chain length aliphatic Polyhydroxyalkanoate; C80 Medium chain length phenyl Polyhydroxyalkanoate; C90 Medium chain length aliphatic Polyhydroxyalkanoate; C90 Medium chain length phenyl Polyhydroxyalkanoate; N-acetylmuramate 6-phosphate; Polyphosphate 50; N-Acetyl-D-glucosamine; 1,2-Dioxopropanoic acid; Tripeptide derivated from pqq biosynthesis.

Boundary reactions, extracellular space, leaves the system: 1,2-Diacyl-sn-glycerol (dihexadecanoyl, n-C16:0); 1,2-Diacyl-sn-glycerol (dioctadecanoyl, n-C18:0); 1 3 Diaminopropane; 1,5-Diaminopentane; 1 Acyl sn glycerol hexadecanoate; 1 Acyl sn glycerol octadecanoate; 1 Acyl sn glycerol nC181d9; 1 Acyl sn glycerol nC182d9d12; 2,5-diketo-D-gluconate; Meso-2,6-Diaminoheptanedioate; 2-Aminoethylphosphonate; 2-Dehydro-3-deoxy-D-gluconate; 2-Dehydro-D-gluconate; N 2 methyl 3 5 dinitrophenyl 4 methyl 3 5 dinitroaniline; 3,4-Dihydroxybenzoate; 3,4-Dihydroxy-trans-cinnamate; 3,4-Dihydroxy-L-phenylalanine; N N bis 3 5 dinitrotolyl amine; 3 Hydroxy 4 acetylthiobutanoic acid; 3-Methylbutanoic acid; 3-Oxoadipate; Cis 4 Hydroxy D proline; 5-Methylcytosine; 6 acetylthiohexanoic acid; 6-Hydroxynicotinate; D-Methionine; L-alanine-L-glutamate; N-Carbamoylputrescine; 3 Hydroxy 4Z decenic acid; 3 Hydroxy 4 acetylthiobutanoic acid; 3 Hydroxy 6acetylthiohexanoic acid; 3 hydroxy cis myristol 7 en; 3 hydroxydecanoic acid; 3 Hydroxydodecanoic 5 en acid; 3 Hydroxydodecanoic 6 en acid; 3 Hydroxydodecanoic acid; 3 Hydroxyhexadecanoic acid; 3 hydroxyheptanoic acid; 3 hydroxyhexanoic acid; 3 hydroxynonanoic acid; 3 hydroxyoctanoic acid; 3 Hydroxyphenylbutanoic acid; 3 Hydroxy 10 phenyldecanoic acid; 3 Hydroxy 7 phenylheptanoic acid; 3 Hydroxy 6 phenylhexanoic acid; 3 Hydroxy 9 phenylnonanoic acid; 3 Hydroxy 8 phenyloctanoic acid; 3 Hydroxy 5 phenylpentanoic acic; 3 Hydroxypentanoic acid; 3 hydroxy 5Z 8Z tetradecedienic acid; 3 hydroxy 5Z tetradecenic acid; 3 Hydroxytetradecanoic acid; Trans 4 Hydroxycinnamate; Acetaldehyde; Cis-Aconitate; O-Acetyl-L-serine; Adenine; Adenosylcobalamin; Silver; Agmatine; Beta-Alanine; D-Alanyl-D-alanine; L alaninylhistidine; L alaninylleucine; L alaninylthreonine; L alaninyltryptophan; Alginate 1 units of acetylated D mannuronate and 4 units ofL guluronate; Alginate 2 units of acetylated D mannuronate and 3 units ofL guluronate; Alginate 3 units of acetylated D mannuronate and 2 units ofL guluronate; Alginate 4 units of acetylated D mannuronate and one unit ofL guluronate; Alginate 5 units of D mannuronate completelly acetylated; Allantoin; Ampicillin; Aerobactin minus Fe3; Aerobactin; D-Arginine; D Asparagine; Arsenite; Arsenate; Beta alanylL alanine; Beta alanyl beta alanine; Beta alanylL glycine; Beta alanylL leucine; Biliverdin cytosol; R R 2 3 Butanediol; Biotin; Butanesulfonate; Benzoate; L-Carnosine; Catechol; Cobinamide; Cob(I)alamin; Cadmium; Cellulose (n=4 repeating units); Cys Gly; Choline; Choline sulfate; Chorismate; Trans-Cinnamate; Chloramphenicol; Carboxymycobactin T (R=8 carbon, final carbon is carboxyl group); Carbon monoxide; Coniferol; Creatine cytosol; Chromite; Chromate; Creatinine; Cytosine; Cu+; Hydrogen cyanide; D-Cysteine; L-Cysteine; 1 2 Diacyl sn glycerol nC181d9; 1 2 Diacyl sn glycerol nC182d9d12; Dodecanoate (n-C12:0); 1 4 Diguanidinobutane; Dimmer of D mannuronate; N,N-Dimethylglycine; Dimethyl sulfone; Dopamine; L Ectoine; Enterochelin; Ethanesulfonate; Ethanol; Formaldehyde; Iron(III) chelated carboxymycobactin T (R=8 carbon, final carbon is carboxyl group); Iron (Fe3+); Fe(III)dicitrate; Iron III chelated mycobactin T; Ferrypyoverdine; Ferrypyoverdine P putida KT2440 specific; Ferrichrome; Ferrichrome minus Fe(III); Fe-enterobactin; Generic ferrioxamine-Fe-III; Ferroxamine minus Fe(3); Ferulate; Gallic acid; Glutarate; D-Glyceraldehyde; Glycine betaine; (R)-Glycerate; Glycol; L glycinylglutamine; L glycinylglutamate; Glycylglycine; L Glycinylmethionine; Glycylphenylalanine; L glycinylserine; Guanine.

Boundary reactions, extracellular space, leaves the system: Guanidinoacetate; Delta Guanidinovaleric acid; Hydrogen peroxide; Hydrogen sulfide; L-Homocysteine; Hexadecanoate (n-C16:0); Hexadecenoate (n-C16:1); Mercury charged 2; Homogentisate; L histidinylglycine; L histidinylhistidine; Heptanoate; Hypoxanthine; Isocitrate; Indole 3 acetate; Indole; Isethionic acid; D-Lactate; D Leucine; Leucylleucine; Linoleic acid (all cis C18:2) n-6; Lipopolysacharide LPS from P putida KT2440; D-Lysine; M-Xylene; D Mannuronate; Mycobactin T; Methanol; S-Methyl-L-methionine; Methanesulfonate; Nicotinate; Nitrite; Nitrate; Nitric oxide; Nonanoate; O methyltoluene; Oxaloacetate; Octadecanoate (n-C18:0); Octadecenoate (n-C18:1); Octanoate (n-C8:0); D-Ornithine; Orotate; 2-Oxoarginine; P-methyltoluene; Phenylacetic acid; Phenylacetaldehyde; Pb2; Phenylethyl alcohol; Pentanesulfonate; D-phenylalanine; 10 Phenyldecanoic acid; 7 Phenylheptanoic acid; 6 Phenylhexanoic acid; Protoheme; 9 Phenylnonanoic acid; 8 Phenyloctanoic acid; 5 phenylvaleric acid; Phenylpyruvate; (R)-Pantothenate; Diphosphate; Beta 1 4 glycosidic 1 beta D mannuronic 4L guluronic acid; Beta 1 4 glycosidic 2 beta D mannuronic 3L guluronic acid; Beta 1 4 glycosidic 3 beta D mannuronic 2L guluronic acid; Beta 1 4 glycosidic 4 beta D mannuronic 1L guluronic acid; Prealginate KT2440 beta 1 4 linked copolymers of bL guluronic acid 5 units; D-Proline; L-Prolinylglycine; Pentanoate; Petroselaidic acid; Pyridoxamine; Pyoverdine; Pyoverdine P putida specific; Antimonite; Siroheme; Shikimate; Sulfur dioxide; Sulfite; Spermidine; Sulfoacetate; Triacylglycerol hexadecanoate; Triacylglycerol octadecanoate; Triacylglycerol nC181d9; Triacylglycerol nC182d9d12; Taurine; Thiocyanate; Thymine; Trimmer of D mannuronate; 2 4 6 Trinitrotoluene; Toluene; L-Tryptophan; Thiosulfate; Tetradecanoate (n-C14:0); Tetradecenoate (n-C14:1); Tetracycline; D Tyrosine; L-Tyrosine; Uracil; Urea; Vaccenic acid; D Valine; Vanillin; Vanillate; Xanthine; 4 Hydroxypentanoate; 4 Oxopentanoate.

Boundary reactions, extracellular space, closed by default: 4-Aminobutanoate; 4-Hydroxybenzoate; Trans 4 Hydroxy L proline; 5-Aminopentanoate; 5-Oxoproline; Acetate; Acetoacetate; R Acetoin; Adenosine; 2-Oxoglutarate; D-Alanine; L-Alanine; L-Arginine; L-Asparagine; L-Aspartate; Beta Alaninamide; (R)-3-Hydroxybutanoate; Citrate; L-Carnitine; Decanoate (n-C10:0); Ethanolamine; Formate; D-Fructose; Fumarate; D-Galactarate; D-Galacturonate; D-Gluconate; D-Glucarate; D-Glucuronate; L-Glutamine; L-Glutamate; Glycine; Glycerol; Glycolate; L-Histidine; L-Homoserine; Hexanoate (n-C6:0); L-Isoleucine; Inosine; L-Lactate; L-Leucine; L-Lysine; D-Malate; L-Malate; D-Mannose; L-Methionine; Ornithine; Oxalate; Phenethylamine; L-Phenylalanine; Propionate (n-C3:0); L-Proline; Putrescine; Pyruvate; Quinate; D-Ribose; D-Serine; L-Serine; Succinate; L-Threonine; Uridine; L-Valine; 2_Oxobutanoate; D Fructose 6 phosphate; D Glucose 1 phosphate; D Glucose 6 phosphate; Glyoxylate; Maltose; Maltotriose; Thymidine; Trehalose; myo_Inositol; Lactose; Citraconate; Citramalate; D-Aspartate; 4-hydroxybutyrate; 2 Hydroxybutyrate; Pectin; Dextrin; L Sorbose; Meso Tartaric acid; Malonate; D-Tagatose; Tricarballylate; L-alanylglycine; Gly asp L; Gly glu L; (R)-Propane-1,2-diol; N-Acetyl-D-glucosamine; N-Acetyl-D-mannosamine; N-Acetylneuraminate; D-Allose; L-Arabinose; Butyrate (n-C4:0); Dihydroxyacetone; L-Fucose; D-Galactose; Galactitol; D-Glucosamine; Glycerol 3-phosphate; L-Lyxose; 1-O-methyl-Beta-D-glucuronate; D-Mannitol; D-Sorbitol; L-tartrate; Tyramine; acetamide; Cellobiose; Melibiose; Glycerol 2 phosphate; N AcetylL glutamate; D-Xylose; Gly pro L.

Boundary reactions, extracellular space, both ways: Calcium; Chloride; CO2; Co2+; Copper; Fe2+; H2O; H+; Bicarbonate; Potassium; Magnesium; Manganese; Molybdate; Sodium; Ammonium; Nickel; Phosphate; Selenate; Sulfate; Tungstate; Zinc; N Acetylmethionine sulfoximine; N Acetylphosphinothricin; 2 Decanone; 3 Decanone; 4 Decanone; Methionine sulfoximine; 2 Nonanone; L Phosphinothricin; 2 Undecanone.

Boundary reactions, extracellular space, enters the system: D-Glucose; O2.

Boundary reactions, cytosol, both ways: Pre existent Polyhydroxyalkanoate granule.

Boundary reactions, cytosol, enters the system: Peptide pqqA from Pseudomonas putida MWTKPAYTDLRIGFEVTMYFANR.